Model Exported from COBRA Toolbox (emilpaulitz/PCM): Cyanoamino acid metabolism
Organism: an organism or community that the file does not name
4 reactions.

reaction | equation | compartment | EC | gene rule | PMID
L-asparagine amidohydrolase | H2O, water + L-Asparagine + 0.447201 prot_standard -> Aspartate + Ammonia | chloroplast | 3.5.1.1, 3.5.1.38, 3.5.5.4 | - | -
L-asparagine hydro-lyase (3-cyanoalanine-forming) | H2O, water + 3-Cyano-L-alanine + 0.447201 prot_standard -> L-Asparagine | chloroplast | 3.5.5.4, 4.2.1.65 | - | -
L-cysteine hydrogen-sulfide-lyase (adding HCN) | Cysteine + Hydrogen cyanide + 0.447201 prot_standard -> H+, proton + 3-Cyano-L-alanine + Hydrosulfide | chloroplast | 4.4.1.9 | - | -
L-cysteine hydrogen-sulfide-lyase (adding HCN) (reversible) | H+, proton + 3-Cyano-L-alanine + Hydrosulfide + 0.447201 prot_standard -> Cysteine + Hydrogen cyanide | chloroplast | 4.4.1.9 | - | -